AGORA2 Streptococcus pneumoniae 2080076: CoA synthesis
Organism: Streptococcus pneumoniae 2080076
11 reactions and 9 genes.

reaction | equation | compartment | EC | gene rule | PMID
ACPS1: acyl-carrier protein synthase | apoprotein + CoA → acyl carrier protein + H+ + adenosine 3,5-bismonophosphate(4-) | cytosol | 2.7.8.7 | AMCSP16_RS10700 | -
MOHMT: 3-methyl-2-oxobutanoate hydroxymethyltransferase | 3-methyl-2-oxobutanoate + H2O + 5,10-Methylenetetrahydrofolate → 2-Dehydropantoate + 5,6,7,8-Tetrahydrofolate | cytosol | 2.1.2.11 | - | -
DPRr: 2 dehydropantoate 2 reductase | 2-Dehydropantoate + H+ + NADPH ⇌ NADP+ + (R)-Pantoate | cytosol | 1.1.1.169 | AMCSP16_RS05220 | -
PANTS: pantothenate synthase | beta-alanine + ATP + (R)-Pantoate → AMP + H+ + (R)-Pantothenate + Diphosphate | cytosol | 6.3.2.1 | - | -
PNTK: Pantothenate Kinase | ATP + (R)-Pantothenate → D-4-Phosphopantothenate + ADP + H+ | cytosol | 2.7.1.33 | 914144.3.767_7.peg | -
PPNCL3: Phosphopantothenate-Cysteine Ligase | D-4-Phosphopantothenate + ATP + L-cysteine → N-((R)-4-Phosphopantothenoyl)-L-cysteine + AMP + H+ + Diphosphate | cytosol | 6.3.2.-, 6.3.2.5 | AMCSP16_RS08635 | -
PPCDC: Phosphopantothenoylcysteine Decarboxylase | N-((R)-4-Phosphopantothenoyl)-L-cysteine + H+ → CO2 + Pantetheine 4-phosphate | cytosol | 4.1.1.36 | 914144.3.1143.peg | -
PTPAT: Phosphopantetheine Adenylyltransferase (Ec 2.7.7.3) | ATP + H+ + Pantetheine 4-phosphate → Dephospho-CoA + Diphosphate | cytosol | - | 914144.3.1827_15.peg or 914144.3.1828_15.peg | -
DPCOAK: Dephospho Coenzyme A Kinase | ATP + Dephospho-CoA → ADP + CoA + H+ | cytosol | 2.7.1.24 | 914144.3.912_12.peg | -
r0578: ATP:Pantothenate 4-Phosphotransferase | ATP + pantetheine ⇌ ADP + H+ + Pantetheine 4-phosphate | cytosol | 2.7.1.33 | 914144.3.767_7.peg | -
r0671: (R)-4-Phosphopantothenate:L-Cysteine Ligase Ec:6.3.2.5 | D-4-Phosphopantothenate + CTP + L-cysteine → N-((R)-4-Phosphopantothenoyl)-L-cysteine + CMP + H+ + Diphosphate | cytosol | 6.3.2.5 | 914144.3.1142.peg | -